Thermotoga maritima MSB8 (ModelSEED/ProjectNotebooks), a genome-scale metabolic model of Thermotoga maritima MSB8: subsystems with one or two reactions
The model file names no subsystems; reactions are grouped by the subsystem or pathway that their identifiers have in BiGG, VMH, KEGG or MetaCyc, so a group may be only a fragment of its pathway.

- ATP + H+ + Lipoate <-> Lipoyl-AMP + PPi in the cytosol. ATP:lipoate adenylyltransferase (EC 2.7.7.63), encoded by peg_701.
Subsystem: Lipoic acid metabolism

- Biotinyl-5-AMP + PPi -> ATP + H+ + BIOT in the cytosol. Biotin:CoA ligase (AMP-forming) (EC 6.2.1.11, 6.3.4.10, 6.3.4.11), encoded by peg_223.
Subsystem: Biotin metabolism

- L-Aspartate4-semialdehyde + Pyruvate -> 2 H2O + H+ + Dihydrodipicolinate in the cytosol. L-Aspartate-4-semialdehyde hydro-lyase (adding pyruvate and (EC 4.2.1.52), encoded by peg_1505.
Subsystem: L-lysine biosynthesis I

- UDP-N-acetylglucosamine + Undecaprenylphosphate <-> UMP + Undecaprenyl diphospho N-acetyl-glucosamine in the cytosol. UDP-N-acetylglucosamine:undecaprenylphosphate N-acetylglucosamine -1-phosphate transferase (EC 2.7.8.33), encoded by peg_1533 or peg_798.
Subsystem: enterobacterial common antigen biosynthesis

- ATP + D-fructose-6-phosphate <-> ADP + D-fructose-1,6-bisphosphate in the cytosol. ATP:D-fructose-6-phosphate 1-phosphotransferase (EC 2.7.1.11), encoded by peg_208.
- D-fructose-1,6-bisphosphate <-> Glycerone-phosphate + Glyceraldehyde3-phosphate in the cytosol. D-Fructose-1,6-bisphosphate D-glyceraldehyde-3-phosphate-lyase (EC 4.1.2.13), encoded by peg_270.
Subsystem: Methane metabolism

- D-fructose-6-phosphate + Glyceraldehyde3-phosphate <-> D-Erythrose4-phosphate + D-Xylulose5-phosphate in the cytosol. D-Fructose 6-phosphate:D-glyceraldehyde-3-phosphate glycolaldehyde (EC 2.2.1.1), encoded by peg_1743 or peg_945 or peg_946.
- Sedoheptulose 1,7-bisphosphate <-> D-Erythrose4-phosphate + Glycerone-phosphate in the cytosol. Sedoheptulose 1,7-bisphosphate D-glyceraldehyde-3-phosphate-lyase (EC 4.1.2.-, 4.1.2.13), encoded by peg_270.
Subsystem: Carbon fixation in photosynthetic organisms

- 2-Aminoadipate 6-semialdehyde -> H2O + H+ + delta1-Piperideine-6-L-carboxylate in the cytosol. 2-Aminoadipate 6-semialdehyde (EC 1.4.1.18), spontaneous (no gene).
Subsystem: Tropane, piperidine and pyridine alkaloid biosynthesis

- Isopentenyldiphosphate + Farnesyldiphosphate -> PPi + trans,trans,cis-Geranylgeranyl diphosphate in the cytosol. Farnesyl diphosphate:Isopentenyl diphosphate farnesyl transferase (EC 2.5.1.-), encoded by peg_1383.
Subsystem: rubber biosynthesis

- (R)-3-Hydroxybutanoate + NAD <-> Acetoacetate + H+ + NADH in the cytosol. (R)-3-Hydroxybutanoate:NAD+ oxidoreductase (EC 1.1.1.30), encoded by peg_320.
Subsystem: Synthesis and degradation of ketone bodies

- Acetaldehyde + CoA + NAD <-> H+ + Acetyl-CoA + NADH in the cytosol. acetaldehyde:NAD+ oxidoreductase (CoA-acetylating) (EC 1.2.1.10), encoded by peg_111.
- 2-Oxoglutarate + L-Phenylalanine <-> L-Glutamate + Phenylpyruvate in the cytosol. L-Phenylalanine:2-oxoglutarate aminotransferase (EC 2.6.1.1, 2.6.1.5, 2.6.1.57), encoded by peg_1030.
Subsystem: Phenylalanine metabolism

- Phosphate + H+ + Acetyl-CoA <-> Acetylphosphate + CoA in the cytosol. Acetyl-CoA:orthophosphate acetyltransferase (EC 2.3.1.8), encoded by peg_1120.
- ATP + H+ + Acetate <-> ADP + Acetylphosphate in the cytosol. ATP:acetate phosphotransferase (EC 2.7.2.1, 2.7.2.15), encoded by peg_271.
Subsystem: Taurine and hypotaurine metabolism

- H+ + L-Aspartate -> beta-Alanine + CO2 in the cytosol. L-Aspartate 1-carboxy-lyase (EC 4.1.1.11, 4.1.1.15), encoded by peg_931.
- beta-Alanine + ATP + Pantoate -> PAN + PPi + AMP in the cytosol. (R)-Pantoate:beta-alanine ligase (AMP-forming) (EC 6.3.2.1), encoded by peg_1067.
Subsystem: beta-Alanine metabolism

- Muconolactone <-> H+ + cis,cis-Muconate in the cytosol. 2,5-Dihydro-5-oxofuran-2-acetate lyase (decyclizing) (EC 5.5.1.1), encoded by peg_6.
Subsystem: catechol degradation to beta-ketoadipate

- kdo2-lipid a + ADP-L-glycero-D-manno-heptose <-> ADP + heptosyl-kdo2-lipidA in the cytosol. heptosyltransferase I (LPS core synthesis) (EC 2.4.-.-), encoded by INITIAL.
- ADP-L-glycero-D-manno-heptose + heptosyl-kdo2-lipidA <-> ADP + heptosyl-heptosyl-kdo2-lipidA in the cytosol. heptosyltransferase II (LPS core synthesis) (EC 2.-.-.-), encoded by INITIAL.
Subsystem: Lipid A-core biosynthesis (E. coli K-12)

- H2O + 4-Nitrophenyl phosphate -> PNP + Phosphate + H+ in the cytosol. 4-Nitrophenyl phosphate phosphohydrolase (EC 3.1.3.1, 3.1.3.2, 3.1.3.41), encoded by peg_155.
Subsystem: Aminobenzoate degradation

- Isopentenyldiphosphate + Geranylgeranyl diphosphate -> pendp + PPi in the cytosol. GGTT (EC 2.5.1.81), encoded by peg_1519 or peg_160 or peg_1539.
Subsystem: ophiobolin F biosynthesis

- Ubiquinone-8 + S-Dihydroorotate -> Ubiquinol-8 + Orotate in the cytosol. dihydoorotic acid dehydrogenase (quinone8) (EC 1.3.3.1, 1.3.5.2), encoded by peg_328 and peg_329.
Subsystem: superpathway of histidine, purine, and pyrimidine biosynthesis

- H+ + 1-4-Dihydroxy-2-naphthoate + Farnesylfarnesylgeraniol -> 2-Demethylmenaquinol 8 + CO2 + PPi in the cytosol. 1,4-dihydroxy-2-naphthoate octaprenyltransferase (EC 2.5.1.74), encoded by peg_1512.
- H2O + GTP -> 7,8-Dihydroneopterin 3'-triphosphate + H+ + Formate in the cytosol. GTP 7,8-8,9-dihydrolase (EC 3.5.4.16), encoded by peg_39.
Subsystem: superpathway of chorismate metabolism

- L-Alanine <-> D-Alanine in the cytosol. L-Alanine racemase (EC 5.1.1.1), encoded by GAP.
- ATP + 2 D-Alanine -> ADP + Phosphate + H+ + Ala-Ala in the cytosol. D-AlanineD-Alanine ligase (ADP-forming) (EC 6.3.2.4), encoded by peg_256.
Subsystem: D-Alanine metabolism

- D-glucose-6-phosphate + NADP <-> H+ + NADPH + 6-phospho-D-glucono-1-5-lactone in the cytosol. D-Glucose-6-phosphate:NADP+ 1-oxoreductase (EC 1.1.1.363, 1.1.1.49), encoded by peg_1145.
Subsystem: pentose phosphate pathway (oxidative branch) I

- Ubiquinone-8 + Succinate <-> Ubiquinol-8 + Fumarate in the cytosol. succinate dehydrogenase (irreversible) (EC 1.3.5.1, 1.3.99.1), encoded by peg_421.
Subsystem: aerobic respiration I (cytochrome c)

- H2O + Cys-Gly <-> L-Cysteine + Glycine in the cytosol. membrane alanyl aminopeptidase (EC 3.4.11.1, 3.4.11.2, 3.4.11.23), encoded by peg_1462 or peg_42.
Subsystem: Glutathione metabolism

- Glycerol-3-phosphate + strcoa -> 1-octadecanoyl-sn-glycerol 3-phosphate + CoA in the cytosol. stearoyl-glycerol-3-phosphate O-acyltransferase (EC 2.3.1.15), encoded by peg_1430 and peg_148.
Subsystem: superpathway of phospholipid biosynthesis I (bacteria)

- H2O + Inositol 1-phosphate -> Phosphate + H+ + L-Inositol in the cytosol. myo-Inositol 1-phosphate phosphahydrolase (EC 3.1.3.25), encoded by peg_1400.
- H2O + Inositol 4-phosphate -> Phosphate + H+ + L-Inositol in the cytosol. myo-Inositol 4-phosphate phosphahydrolase (EC 3.1.3.25), encoded by peg_1400.
Subsystem: Inositol phosphate metabolism

- D-Arabinose5-phosphate <-> D-Ribulose5-phosphate in the cytosol. D-Arabinose-5-phosphate ketol-isomerase (EC 5.3.1.13), encoded by GAP.
Subsystem: superpathway of (Kdo)2-lipid A biosynthesis

- Arsenite [cytosol] <-> Arsenite [extracellular space]. arsenite transporter via uniport, encoded by peg_926 or peg_1035.
Subsystem: arsenic detoxification (mammals)

- Succinate + FAD <-> Fumarate + FADH2 in the cytosol. Succinate:(acceptor) oxidoreductase (EC 1.3.99.1), encoded by peg_421.
Subsystem: Carbon fixation pathways in prokaryotes

- ATP + Sedoheptulose7-phosphate <-> ADP + Sedoheptulose 1,7-bisphosphate in the cytosol. ATP:Sedoheptulose 7-phosphate 1-phosphotransferase (EC 2.7.1.11), encoded by peg_208.
Subsystem: sedoheptulose bisphosphate bypass

- ADP [cytosol] + Phosphate [cytosol] + 4 H+ [extracellular space] <-> H2O [cytosol] + ATP [cytosol] + 3 H+ [cytosol]. ATP synthase (four protons for one ATP) (EC 3.6.3.14, 7.1.2.2), encoded by peg_1594 and peg_1593 and peg_1598 and peg_1597 and peg_1596 and peg_1595 and peg_1600 and peg_1599.
Subsystem: ATP biosynthesis

- H2O + PPi -> 2 Phosphate + 2 H+ in the cytosol. Pyrophosphate phosphohydrolase (EC 3.6.1.1), encoded by peg_581.
Subsystem: (aminomethyl)phosphonate degradation

- H+ + L-2-Amino-acetoacetate -> Aminoacetone + CO2 in the cytosol. L-2-amino-3-oxobutanoate decarboxylation (spontaneous), spontaneous (no gene).
Subsystem: aminopropanol phosphate biosynthesis II

- Glycerol [cytosol] <-> Glycerol [extracellular space]. glycerol transport in/out via diffusion reversible, encoded by peg_1413.
Subsystem: glycerol degradation I